Glycolysis/gluconeogenesis in Lactobacillus iners SPIN 2503V10 D
Subsystem of AGORA2 Lactobacillus iners SPIN 2503V10 D, a genome-scale metabolic model of Lactobacillus iners SPIN 2503V10 D, version 2.01. It holds 20 reactions and 31 genes.
Reactions are grouped by the subsystem they have in other AGORA2 strains.

- alpha-D-Hexose 1-phosphate <=> alpha-D-Hexose 6-phosphate in the cytoplasm. alpha-D-Hexose 1-phosphate 1,6-phosphomutase, encoded by WP_006731545.1 or HMPREF9215_RS00100.
- Ethanol + NAD+ <=> Acetaldehyde + H+ + NADH in the cytoplasm. alcohol dehydrogenase (ethanol) (EC 1.1.1.1, 1.1.1.71), encoded by HMPREF9215_RS01150 or HMPREF9215_RS01150.
- D-Glycerate 2-phosphate <=> H2O + Phosphoenolpyruvate in the cytoplasm. Enolase (EC 4.2.1.11), encoded by 879296.3.1204_3.peg or 879296.3.432_3.peg.
- ADP + H+ + Phosphoenolpyruvate => ATP + Pyruvate in the cytoplasm. Pyruvate Kinase (EC 2.7.1.40), encoded by 879296.3.308_36.peg.
- L-lactate + NAD+ <=> H+ + NADH + Pyruvate in the cytoplasm. L-Lactate Dehydrogenase (EC 1.1.1.27), encoded by G6Z82_RS05425 [WP_006734217.1] or HMPREF9215_RS02125 or HMPREF9215_RS03240 or WP_006734149.1 or HMPREF9215_RS02125 or HMPREF9215_RS03240 or WP_006734149.1 or G6Z82_RS05425 [WP_006734217.1].
- ATP + D-Fructose 1-phosphate => ADP + D-Fructose 1,6-bisphosphate + H+ in the cytoplasm. fructose-1-phosphate kinase (EC 2.7.1.56), encoded by (WP_006729850.1 or HMPREF9215_RS00225 or HMPREF9215_RS06135) and HMPREF9215_RS00225.
- D-Fructose 1,6-bisphosphate <=> Dihydroxyacetone phosphate + Glyceraldehyde 3-phosphate in the cytoplasm. Fructose-Bisphosphate Aldolase (EC 4.1.2.13), encoded by 879296.3.1139_5.peg.
- Dihydroxyacetone phosphate <=> Glyceraldehyde 3-phosphate in the cytoplasm. Triose-Phosphate Isomerase (EC 5.3.1.1), encoded by 879296.3.433_45.peg.
- Glyceraldehyde 3-phosphate + NAD+ + phosphate <=> 3-Phospho-D-glyceroyl phosphate + H+ + NADH in the cytoplasm. Glyceraldehyde-3-Phosphate Dehydrogenase (EC 1.2.1.12, 1.2.1.59), encoded by HMPREF9215_RS02235.
- 3-Phospho-D-glycerate + ATP <=> 3-Phospho-D-glyceroyl phosphate + ADP in the cytoplasm. Phosphoglycerate Kinase (EC 2.7.2.3), encoded by 879296.3.434_30.peg.
- beta D-glucose <=> D-glucose in the cytoplasm. aldose 1-epimerase (glucose), reversible (EC 5.1.3.3), encoded by WP_006734442.1 or WP_006730895.1.
- ATP + D-glucose => ADP + D-Glucose 6-phosphate + H+ in the cytoplasm. Hexokinase (D-Glucose:ATP) (EC 2.7.1.1, 2.7.1.2), no gene assigned.
- D-Glucose 6-phosphate <=> beta-D-glucose 6-phosphate in the cytoplasm. alpha-D-Glucose 6-phosphate ketol-isomerase (EC 5.3.1.9), encoded by HMPREF9215_RS04990 or WP_006730210.1.
- beta-D-glucose 6-phosphate <=> D-Fructose 6-phosphate in the cytoplasm. beta-D-Glucose 6-phosphate ketol-isomerase (EC 5.3.1.9), encoded by HMPREF9215_RS04990 or WP_006730210.1.
- ATP + D-Fructose 6-phosphate => ADP + D-Fructose 1,6-bisphosphate + H+ in the cytoplasm. Phosphofructokinase (EC 2.7.1.11), encoded by 879296.3.309_22.peg.
- D-Glucose 6-phosphate <=> D-Fructose 6-phosphate in the cytoplasm. Glucose-6-Phosphate Isomerase (EC 5.3.1.9), encoded by 879296.3.1012_27.peg.
- beta D-Glucose 1-phosphate <=> beta-D-glucose 6-phosphate in the cytoplasm. phosphoglucomutase (EC 5.4.2.2), encoded by HMPREF9215_RS00100 or WP_006731545.1 or HMPREF9215_RS00100 or WP_006731545.1.
- D-Glucose 1-phosphate <=> D-Glucose 6-phosphate in the cytoplasm. Phosphoglucomutase (EC 5.4.2.2, 5.4.2.5, 5.4.2.8), encoded by WP_006734160.1 or HMPREF9215_RS02285 or WP_006731545.1 or HMPREF9215_RS00100.
- ATP + D-Tagatose 6-phosphate => ADP + H+ + D-Tagatose 1,6-biphosphate in the cytoplasm. Phosphofructokinase (EC 2.7.1.11), encoded by ((HMPREF9215_RS06135 or HMPREF9215_RS00225 or WP_006729850.1) and HMPREF9215_RS00225) or HMPREF9215_RS01485 or HMPREF9215_RS03755 or HMPREF9215_RS03760.
- D-Glycerate 2-phosphate <=> 3-Phospho-D-glycerate in the cytoplasm. Phosphoglycerate Mutase (EC 5.4.2.1, 5.4.2.11, 5.4.2.12), encoded by 879296.3.270_33.peg or 879296.3.47_33.peg or 879296.3.833_33.peg.

Genes: WP_006731545.1, HMPREF9215_RS00100, HMPREF9215_RS01150, 879296.3.1204_3.peg, 879296.3.432_3.peg, 879296.3.1139_5.peg, WP_006729850.1, HMPREF9215_RS00225, HMPREF9215_RS06135, HMPREF9215_RS04990, WP_006730210.1, WP_006734442.1, WP_006730895.1, HMPREF9215_RS02235, G6Z82_RS05425, HMPREF9215_RS02125, HMPREF9215_RS03240, WP_006734149.1, 879296.3.309_22.peg, HMPREF9215_RS01485, HMPREF9215_RS03755, HMPREF9215_RS03760, 879296.3.1012_27.peg, 879296.3.434_30.peg, 879296.3.270_33.peg, 879296.3.47_33.peg, 879296.3.833_33.peg, WP_006734160.1, HMPREF9215_RS02285, 879296.3.308_36.peg, 879296.3.433_45.peg